filtered-Reactions.tbl (DriesClose/Validation-PaRMMoSaHN): UDP-N-acetyl-D-glucosamine biosynthesis II
Organism: an organism or community that the file does not name
12 reactions and 6 genes.

1. ATP:D-glucose 6-phosphotransferase (rxn00216_c0), EC 2.7.1.1, 2.7.1.2
   D-Glucose + ATP → H+ + ADP + D-glucose-6-phosphate  (cytosol)
   Genes: KDHFCO_11945

2. D-glucose-6-phosphate aldose-ketose-isomerase (rxn00558_c0), EC 5.3.1.9
   D-glucose-6-phosphate ⇌ D-fructose-6-phosphate  (cytosol)
   Genes: KDHFCO_12730

3. L-glutamine:D-fructose-6-phosphate isomerase (deaminating) (rxn00555_c0), EC 2.6.1.16, 5.3.1.19
   L-Glutamine + D-fructose-6-phosphate ⇌ L-Glutamate + D-Glucosamine phosphate  (cytosol)
   Genes: KDHFCO_07875

4. L-glutamine:D-fructose-6-phosphate isomerase (deaminating) (rxn15064_c0), EC 2.6.1.16, 5.3.1.19
   L-Glutamine + 6-O-phosphonato-beta-D-fructofuranose ⇌ L-Glutamate + D-Glucosamine phosphate  (cytosol)
   Genes: KDHFCO_07875

5. Acetyl-CoA:D-glucosamine-6-phosphate N-acetyltransferase (rxn01483_c0), EC 2.3.1.4
   Acetyl-CoA + D-Glucosamine phosphate → H+ + CoA + N-Acetyl-D-glucosamine 6-phosphate  (cytosol)
   Genes: KDHFCO_00630

6. N-Acetyl-D-glucosamine 1-phosphate 1,6-phosphomutase (rxn01505_c0), EC 5.4.2.3, 2.7.5.2
   N-Acetyl-D-glucosamine 6-phosphate ⇌ N-Acetyl-D-glucosamine1-phosphate  (cytosol)
   Genes: KDHFCO_02345

7. UTP:N-acetyl-alpha-D-glucosamine-1-phosphate uridylyltransferase (rxn00293_c0), EC 2.7.7.23
   UTP + N-Acetyl-D-glucosamine1-phosphate ⇌ PPi + UDP-N-acetylglucosamine  (cytosol)
   Genes: KDHFCO_10725

8. beta-D-Glucose 6-phosphate ketol-isomerase (rxn02380_c0), EC 5.3.1.9
   beta-D-Glucose 6-phosphate ⇌ D-fructose-6-phosphate  (cytosol)
   Genes: KDHFCO_12730

9. alpha-D-Glucose 6-phosphate ketol-isomerase (rxn01977_c0), EC 5.3.1.9
   D-glucose-6-phosphate ⇌ beta-D-Glucose 6-phosphate  (cytosol)
   Genes: KDHFCO_12730

10. ATP:beta-D-glucose 6-phosphotransferase (rxn01169_c0), EC 2.7.1.1, 2.7.1.2
   beta-D-Glucose + ATP → H+ + ADP + beta-D-Glucose 6-phosphate  (cytosol)
   Genes: KDHFCO_11945

11. ATP:alpha-D-glucose 6-phosphotransferase (rxn15249_c0), EC 2.7.1.1, 2.7.1.2
   ATP + ALPHA-D-GLUCOSE → H+ + ADP + 6-O-phosphonato-alpha-D-glucopyranose  (cytosol)
   Genes: KDHFCO_11945

12. alpha-D-Glucose 6-phosphate ketol-isomerase (rxn15364_c0), EC 5.3.1.9
   6-O-phosphonato-alpha-D-glucopyranose ⇌ 6-O-phosphonato-beta-D-fructofuranose  (cytosol)
   Genes: KDHFCO_12730

Genes: KDHFCO_11945, KDHFCO_10725, KDHFCO_07875, KDHFCO_12730, KDHFCO_00630, KDHFCO_02345